# Nucleotide metabolism - Wolbachia endosymbiont of Zaprionus tsacasi
KEGG pathway wezt01232
Organism: Wolbachia endosymbiont of Zaprionus tsacasi (Prokaryotes > Bacteria > Alphaproteobacteria > Wolbachia)
The steps and any description are KEGG's general ones. This genome's genes are matched to them by orthology.
Only part of this genome's gene assignments is listed here.
Class: Pathway map

[Deoxyribonucleotide biosynthesis, ADP/GDP/CDP/UDP => dATP/dGTP/dCTP/dUTP (module M00053, complete in this genome)]
1. ADP => dADP. dADP + Thioredoxin disulfide + H2O <=> Thioredoxin + ADP (R02017, EC 1.17.4.1). Catalysed by ribonucleoside-diphosphate reductase alpha chain: R0F63_04295; ribonucleoside-diphosphate reductase beta chain: R0F63_04390.
2. dADP <=> dATP. ATP + dADP <=> ADP + dATP (R01137, EC 2.7.4.6). Catalysed by nucleoside-diphosphate kinase: ndk (R0F63_02675).
3. New starting compound: GDP => dGDP. dGDP + Thioredoxin disulfide + H2O <=> GDP + Thioredoxin (R02019, EC 1.17.4.1). Catalysed by ribonucleoside-diphosphate reductase alpha chain: R0F63_04295; ribonucleoside-diphosphate reductase beta chain: R0F63_04390.
4. dGDP <=> dGTP. ATP + dGDP <=> ADP + dGTP (R01857, EC 2.7.4.6). Catalysed by nucleoside-diphosphate kinase: ndk.
5. New starting compound: CDP => dCDP. dCDP + Thioredoxin disulfide + H2O <=> Thioredoxin + CDP (R02024, EC 1.17.4.1). Catalysed by ribonucleoside-diphosphate reductase alpha chain: R0F63_04295; ribonucleoside-diphosphate reductase beta chain: R0F63_04390.
6. dCDP <=> dCTP. ATP + dCDP <=> ADP + dCTP (R02326, EC 2.7.4.6). Catalysed by nucleoside-diphosphate kinase: ndk.
7. New starting compound: UDP <=> dUDP. dUDP + Thioredoxin disulfide + H2O <=> Thioredoxin + UDP (R02018, EC 1.17.4.1). Catalysed by ribonucleoside-diphosphate reductase alpha chain: R0F63_04295; ribonucleoside-diphosphate reductase beta chain: R0F63_04390.
8. dUDP <=> dUTP. ATP + dUDP <=> ADP + dUTP (R02331, EC 2.7.4.6). Catalysed by nucleoside-diphosphate kinase: ndk.

[Pyrimidine deoxyribonucleotide biosynthesis, UDP => dTTP (module M00938, complete in this genome)]
1. UDP <=> dUDP. Reaction R02018 (R0F63_04295, R0F63_04390), as in step 7 of module M00053.
2. dUDP <=> dUTP. Reaction R02331 (ndk), as in step 8 of module M00053.
3. dUTP => dUMP. dUTP + H2O <=> dUMP + Diphosphate (R02100, EC 3.6.1.23). Catalysed by dUTP diphosphatase: dut (R0F63_04550).
4. dUMP => dTMP. 5,10-Methylenetetrahydrofolate + dUMP + NADPH + H+ <=> Tetrahydrofolate + dTMP + NADP+ (R06613, EC 2.1.1.148). Catalysed by thymidylate synthase (FAD): thyX (R0F63_02750).
5. dTMP => dTDP. ATP + dTMP <=> ADP + dTDP (R02094, EC 2.7.4.9). Catalysed by dTMP kinase: tmk (R0F63_03035).
6. dTDP <=> dTTP. ATP + dTDP <=> ADP + dTTP (R02093, EC 2.7.4.6). Catalysed by nucleoside-diphosphate kinase: ndk.

[Guanine ribonucleotide biosynthesis, IMP => GDP,GTP (module M00050, complete in this genome)]
1. IMP => Xanthosine 5'-phosphate. IMP + NAD+ + H2O <=> Xanthosine 5'-phosphate + NADH + H+ (R01130, EC 1.1.1.205). Catalysed by IMP dehydrogenase: guaB (R0F63_03775).
2. Xanthosine 5'-phosphate => GMP. ATP + Xanthosine 5'-phosphate + Ammonia <=> AMP + Diphosphate + GMP (R01230, EC 6.3.5.2). Catalysed by GMP synthase (glutamine-hydrolysing): guaA (R0F63_04290). Alternatively: ATP + Xanthosine 5'-phosphate + L-Glutamine + H2O <=> AMP + Diphosphate + GMP + L-Glutamate (R01231, EC 6.3.5.2). Catalysed by GMP synthase (glutamine-hydrolysing): guaA.
3. GMP <=> GDP. ATP + GMP <=> ADP + GDP (R00332, EC 2.7.4.8). Catalysed by guanylate kinase: gmk (R0F63_05405).
4. GDP <=> GTP. ATP + GDP <=> ADP + GTP (R00330, EC 2.7.4.6). Catalysed by nucleoside-diphosphate kinase: ndk.

[Pyrimidine ribonucleotide biosynthesis, UMP => UDP/UTP,CDP/CTP (module M00052, complete in this genome)]
1. UMP <=> UDP. ATP + UMP <=> ADP + UDP (R00158, EC 2.7.4.22). Catalysed by uridylate kinase: pyrH (R0F63_00190).
2. UDP <=> UTP. ATP + UDP <=> ADP + UTP (R00156, EC 2.7.4.6). Catalysed by nucleoside-diphosphate kinase: ndk.
3. UTP => CTP. ATP + UTP + Ammonia <=> ADP + Orthophosphate + CTP (R00571, EC 6.3.4.2). Catalysed by CTP synthase: R0F63_05540. Alternatively: ATP + UTP + L-Glutamine + H2O <=> ADP + Orthophosphate + CTP + L-Glutamate (R00573, EC 6.3.4.2). Catalysed by CTP synthase: R0F63_05540.
4. CTP <=> CDP. ATP + CDP <=> ADP + CTP (R00570, EC 2.7.4.6). Catalysed by nucleoside-diphosphate kinase: ndk.

[Adenine ribonucleotide biosynthesis, IMP => ADP,ATP (module M00049, complete in this genome)]
1. IMP => N6-(1,2-Dicarboxyethyl)-AMP. Reaction R01135.
2. N6-(1,2-Dicarboxyethyl)-AMP => AMP. N6-(1,2-Dicarboxyethyl)-AMP <=> Fumarate + AMP (R01083, EC 4.3.2.2). Catalysed by adenylosuccinate lyase: purB (R0F63_00700).
3. AMP <=> ADP. Reaction R00127 or R00333.
4. ADP <=> ATP. ATP + NDP <=> ADP + Nucleoside triphosphate (R00331, EC 2.7.4.6). Catalysed by nucleoside-diphosphate kinase: ndk.

[Further reactions]
  IMP => Inosine. IMP + H2O <=> Inosine + Orthophosphate (R01126, EC 3.1.3.5). Catalysed by 5'/3'-nucleotidase: surE (R0F63_02170).
  AMP => Adenosine. AMP + H2O <=> Adenosine + Orthophosphate (R00183, EC 3.1.3.5). Catalysed by 5'/3'-nucleotidase: surE.
  GMP => Guanosine. GMP + H2O <=> Guanosine + Orthophosphate (R01227, EC 3.1.3.5). Catalysed by 5'/3'-nucleotidase: surE.
  dGMP => Deoxyguanosine. dGMP + H2O <=> Deoxyguanosine + Orthophosphate (R01968, EC 3.1.3.5). Catalysed by 5'/3'-nucleotidase: surE.
  dGMP <=> dGDP. ATP + dGMP <=> ADP + dGDP (R02090, EC 2.7.4.8). Catalysed by guanylate kinase: gmk.
  UMP => Uridine. UMP + H2O <=> Uridine + Orthophosphate (R00963, EC 3.1.3.5). Catalysed by 5'/3'-nucleotidase: surE.
  CMP => Cytidine. CMP + H2O <=> Cytidine + Orthophosphate (R00511, EC 3.1.3.5). Catalysed by 5'/3'-nucleotidase: surE.
  dUMP => dUDP. ATP + dUMP <=> ADP + dUDP (R02098, EC 2.7.4.9). Catalysed by dTMP kinase: tmk.
  dUMP => Deoxyuridine. dUMP + H2O <=> Deoxyuridine + Orthophosphate (R02102, EC 3.1.3.5). Catalysed by 5'/3'-nucleotidase: surE.
  dCMP => Deoxycytidine. dCMP + H2O <=> Deoxycytidine + Orthophosphate (R01664, EC 3.1.3.5). Catalysed by 5'/3'-nucleotidase: surE.
  dCTP => dUTP. dCTP + H2O <=> dUTP + Ammonia (R02325, EC 3.5.4.13). Catalysed by dCTP deaminase: dcd (R0F63_06070).
  dTMP => Thymidine. dTMP + H2O <=> Thymidine + Orthophosphate (R01569, EC 3.1.3.5). Catalysed by 5'/3'-nucleotidase: surE.
  dTTP => dTMP. dTTP + H2O <=> dTMP + Diphosphate (R11323, EC 3.6.1.-). Catalysed by nucleoside triphosphate pyrophosphatase: R0F63_06305.
  Xanthosine 5'-phosphate => Xanthosine. Xanthosine 5'-phosphate + H2O <=> Xanthosine + Orthophosphate (R02719, EC 3.1.3.5). Catalysed by 5'/3'-nucleotidase: surE.
  UTP => UMP. UTP + H2O <=> UMP + Diphosphate (R00662, EC 3.6.1.-). Catalysed by nucleoside triphosphate pyrophosphatase: R0F63_06305.
  CTP => CMP. CTP + H2O <=> CMP + Diphosphate (R00515, EC 3.6.1.-). Catalysed by nucleoside triphosphate pyrophosphatase: R0F63_06305.
  dIDP <=> dITP. ATP + dIDP <=> ADP + dITP (R03530, EC 2.7.4.6). Catalysed by nucleoside-diphosphate kinase: ndk.
  2'-Deoxyinosine 5'-phosphate => Deoxyinosine. 2'-Deoxyinosine 5'-phosphate + H2O <=> Deoxyinosine + Orthophosphate (R12958, EC 3.1.3.5). Catalysed by 5'/3'-nucleotidase: surE.
  IDP <=> ITP. ATP + IDP <=> ADP + ITP (R00722, EC 2.7.4.6). Catalysed by nucleoside-diphosphate kinase: ndk.
  dAMP => Deoxyadenosine. dAMP + H2O <=> Deoxyadenosine + Orthophosphate (R02088, EC 3.1.3.5). Catalysed by 5'/3'-nucleotidase: surE.

[Modules complete in this genome]
  Adenine ribonucleotide biosynthesis, IMP => ADP,ATP (M00049)
  Guanine ribonucleotide biosynthesis, IMP => GDP,GTP (M00050)
  Pyrimidine ribonucleotide biosynthesis, UMP => UDP/UTP,CDP/CTP (M00052)
  Deoxyribonucleotide biosynthesis, ADP/GDP/CDP/UDP => dATP/dGTP/dCTP/dUTP (M00053)
  Pyrimidine deoxyribonucleotide biosynthesis, UDP => dTTP (M00938)
